A KEGG organism pathway
Organism: Klebsiella pneumoniae subsp. pneumoniae NTUH-K2044 (serotype K1) (Prokaryotes > Bacteria > Enterobacteria > Klebsiella)
Projected from a reference pathway through KEGG orthologs, so not all of it need apply to this organism.

Interactions and regulation (reference wiring, genes placed by orthology):
Key: -> activation, -| inhibition, => induced expression, =| repressed expression, --- binding, -+- dissociation, ..> indirect effect, -/- lost interaction, ... state change.
iscS -> sseA
iscS -> KP1_5173 [tusA]
KP1_5173 [tusA] -> KP1_5057 [tusD]
KP1_5057 [tusD] -> KP1_5056 [tusC]; yccK
yccK -> trmU (binding/association)
moaD --- moeB
moaD -> moaE
ynjE is linked to iscS (relation type not given)
iscS -> moeB
KP1_5055 [tusB] -> KP1_5056 [tusC]
iscS -> thiI
thiI --- thiF
thiS -> thiF

Genes:
iscS (KP1_4114): cysteine desulfurase [K04487; EC 2.8.1.7]
sseA (KP1_4103): 3-mercaptopyruvate sulfurtransferase [K01011; EC 2.8.1.1, 2.8.1.2]
KP1_5173: hypothetical protein [K04085; EC 2.8.1.-]
KP1_5055: hypothetical protein [K07237]
KP1_5056: hypothetical protein [K07236]
KP1_5057: hypothetical protein [K07235; EC 2.8.1.-]
yccK (KP1_1972): putative sulfite reductase gamma subunit [K11179; EC 2.8.1.-]
trmU (KP1_2143): tRNA (5-methylaminomethyl-2-thiouridylate)-methyltransferase [K00566; EC 2.8.1.13]
moaE (KP1_1768): molybdopterin converting factor subunit 2 [K03635; EC 2.8.1.12]
moaA (KP1_1764): molybdenum cofactor biosynthesis protein A [K03639; EC 4.1.99.22]
moaD (KP1_1767): molybdopterin biosynthesis protein [K03636]
ynjE (KP1_2242): putative thiosulfate sulfur transferase [K21028; EC 2.8.1.11]
moeB (KP1_1818): molybdopterin biosynthesis protein [K21029; EC 2.7.7.80]
moaC (KP1_1766): molybdenum cofactor biosynthesis protein C [K03637; EC 4.6.1.17]
mogA (KP1_0829): molybdenum cofactor biosynthesis protein [K03831; EC 2.7.7.75]
moaB (KP1_1765): molybdopterin biosynthesis protein B [K03638; EC 2.7.7.75]
thiI (KP1_1241): thiamine biosynthesis protein [K03151; EC 2.8.1.4]
thiS (KP1_0231): sulphur carrier protein [K03154]
thiF (KP1_0232): adenylyltransferase [K03148; EC 2.7.7.73]

This pathway is Sulfur relay system - Klebsiella pneumoniae subsp. pneumoniae NTUH-K2044 (serotype K1).
KEGG pathway kpu04122
Class: Genetic Information Processing > Folding, sorting and degradation

Ubiquitin and ubiquitin-like proteins (Ubls) are signalling messengers that control many cellular functions, such as cell proliferation, apoptosis, and DNA repair. It is suggested that Ub-protein modification evolved from prokaryotic sulfurtransfer systems. Molybdenum cofactor (Moco) and thiamin are sulfur-containing cofactors whose biosynthesis includes a key sulfur transfer step that uses unique sulfur carrier proteins, MoaD and ThiS. Ubiquitin, MoaD, and ThiS are all structurally related proteins whose C-termini are activated through adenylation by homologous E1-like enzymes. s2T biosynthesis may share similar chemistry with Moco and thiamin synthesis. In Saccharomyces cerevisiae, Urm1 and Uba4 function as part of a ubl protein conjugation system, though they have sequence homology to bacterial sulfur-transfer enzymes and the ability to function in sulfur transfer.
